superpathway of acetyl-CoA biosynthesis in Zea mays
Subsystem of Zea_mays_SEED_model (dengxiao01/model_contorl), a genome-scale metabolic model of Zea mays. It holds 5 reactions.
The model file names no subsystems; reactions are grouped by the subsystem or pathway that their identifiers have in BiGG, VMH, KEGG or MetaCyc, so a group may be only a fragment of its pathway.

1. RXN0-1132 (rxn25977_n0), EC 1.8.1.4
   NAD + Pyruvate-dehydrogenase-dihydrolipoate <-> NADH + H+ + Pyruvate-dehydrogenase-lipoate  (nucleus_0)
   Genes: unknown gene

2. dihydrolipoyl acetyltransferase d0 (rxn25978_d0), EC 2.3.1.12
   CoA + Pyruvate-dehydrogenase-acetylDHlipoyl -> Acetyl-CoA + Pyruvate-dehydrogenase-dihydrolipoate  (stroma_0)
   Genes: unknown gene

3. RXN0-1132 (rxn25977_d0), EC 1.8.1.4
   NAD + Pyruvate-dehydrogenase-dihydrolipoate <-> NADH + H+ + Pyruvate-dehydrogenase-lipoate  (stroma_0)
   Genes: unknown gene

4. dihydrolipoyl acetyltransferase m0 (rxn25978_m0), EC 2.3.1.12
   CoA + Pyruvate-dehydrogenase-acetylDHlipoyl -> Acetyl-CoA + Pyruvate-dehydrogenase-dihydrolipoate  (mitochondria_0)
   Genes: unknown gene

5. RXN0-1132 (rxn25977_m0), EC 1.8.1.4
   NAD + Pyruvate-dehydrogenase-dihydrolipoate <-> NADH + H+ + Pyruvate-dehydrogenase-lipoate  (mitochondria_0)
   Genes: unknown gene